N-glycan degradation in Bacillus cereus HuB1 1
Subsystem of AGORA2 Bacillus cereus HuB1 1, a genome-scale metabolic model of Bacillus cereus HuB1 1, version 2.01. It holds 5 reactions and 4 genes.

1. CMP-N-acetylneuraminate:alpha-N-acetylneuraminyl-2,3-beta-D-galactoside alpha-2,8-N-acetylneuraminyltransferase (ANANBGANANT)
   CMP-N-acetyl-beta-neuraminate(2-) + alpha-N-acetylneuraminosyl-(2->3)-beta-D-galactosyl-(1->4)-beta-D-glucosylceramide(1-) <=> CMP + GD3 + H+  (cytosol)
   Genes: IGE_RS07745

2. CMP-N-acetylneuraminate:alpha-N-acetylneuraminyl-2,3-beta-D-galactoside alpha-2,8-N-acetylneuraminyltransferase (ANANGAANT)
   alpha-N-Acetylneuraminyl-2,3-beta-D-galactosyl-R + CMP-N-acetyl-beta-neuraminate(2-) <=> alpha-N-Acetylneuraminyl-2,8-alpha-N-acetylneuraminyl-2,3-beta-D- galactosyl-R + CMP + H+  (cytosol)
   Genes: IGE_RS07745

3. Acylneuraminyl hydrolase (ANH)
   N-acetylneuraminate + GT1b <=> GQ1 + H2O  (cytosol)
   Genes: IGE_RS09835

4. Acylneuraminyl hydrolase (ANMNLH)
   N-acetylneuraminate + D-galactosyl-N-acylsphingosine + H+ <=> N-Acetylneuraminyl-Galactosylceramide + H2O  (cytosol)
   Genes: IGE_RS09835

5. D-Galactosyl-N-acetyl-D-galactosaminyl-(N-acetylneuraminyl)-D- galactosyl-D-glucosylceramide galactohydrolase (GAGDGGCGH)
   ganglioside GM1 + H2O <=> N-Acetyl-D-galactosaminyl-1,4-beta-N-acetylneuraminyl-2,3-alpha-D- galactosyl-1,4-beta-D-glucosylceramide + D-Galactose  (cytosol)
   Genes: IGE_RS01240 or IGE_RS28275